# Biosynthesis of nucleotide sugars - Agarivorans sediminis
KEGG pathway agz01250
Organism: Agarivorans sediminis (Prokaryotes > Bacteria > other Gammaproteobacteria > Agarivorans)
Genes are placed on KEGG's reference pathway by orthology. The organism may not use every step.
Class: Pathway map

[UDP-MurNAc biosynthesis, Fru-6P => UDP-MurNAc (module M00995, complete in this genome)]
(1) D-Fructose 6-phosphate => D-Glucosamine 6-phosphate. L-Glutamine + D-Fructose 6-phosphate <=> L-Glutamate + D-Glucosamine 6-phosphate (R00768, EC 2.6.1.16). Catalysed by glutamine---fructose-6-phosphate transaminase (isomerizing): glmS (M0C34_21025).
(2) D-Glucosamine 6-phosphate => alpha-D-Glucosamine 1-phosphate. alpha-D-Glucosamine 1-phosphate <=> D-Glucosamine 6-phosphate (R02060, EC 5.4.2.10). Catalysed by phosphoglucosamine mutase: glmM (M0C34_05785).
(3) alpha-D-Glucosamine 1-phosphate => N-Acetyl-alpha-D-glucosamine 1-phosphate. Acetyl-CoA + alpha-D-Glucosamine 1-phosphate <=> CoA + N-Acetyl-alpha-D-glucosamine 1-phosphate (R05332, EC 2.3.1.157). Catalysed by bifunctional UDP-N-acetylglucosamine pyrophosphorylase / glucosamine-1-phosphate N-acetyltransferase: glmU (M0C34_20840).
(4) N-Acetyl-alpha-D-glucosamine 1-phosphate => UDP-N-acetyl-alpha-D-glucosamine. UTP + N-Acetyl-alpha-D-glucosamine 1-phosphate <=> Diphosphate + UDP-N-acetyl-alpha-D-glucosamine (R00416, EC 2.7.7.23). Catalysed by bifunctional UDP-N-acetylglucosamine pyrophosphorylase / glucosamine-1-phosphate N-acetyltransferase: glmU.
(5) UDP-N-acetyl-alpha-D-glucosamine => UDP-N-acetyl-3-(1-carboxyvinyl)-D-glucosamine. Phosphoenolpyruvate + UDP-N-acetyl-alpha-D-glucosamine <=> UDP-N-acetyl-3-(1-carboxyvinyl)-D-glucosamine + Orthophosphate (R00660, EC 2.5.1.7). Catalysed by UDP-N-acetylglucosamine 1-carboxyvinyltransferase: murA (M0C34_17285).
(6) UDP-N-acetyl-3-(1-carboxyvinyl)-D-glucosamine => UDP-N-acetylmuramate. UDP-N-acetylmuramate + NAD+ <=> UDP-N-acetyl-3-(1-carboxyvinyl)-D-glucosamine + NADH + H+ (R03191, EC 1.3.1.98). Catalysed by UDP-N-acetylmuramate dehydrogenase: murB (M0C34_02275). Alternatively: UDP-N-acetylmuramate + NADP+ <=> UDP-N-acetyl-3-(1-carboxyvinyl)-D-glucosamine + NADPH + H+ (R03192, EC 1.3.1.98). Catalysed by UDP-N-acetylmuramate dehydrogenase: murB.

[ADP-LDmanHep biosynthesis, sedoheptulose-7P => ADP-LDmanHep (module M00064, complete in this genome)]
(1) Sedoheptulose 7-phosphate <=> D-glycero-beta-D-manno-Heptose 7-phosphate (R05645, EC 5.3.1.28). Catalysed by D-sedoheptulose 7-phosphate isomerase: lpcA (M0C34_05935).
(2) D-glycero-beta-D-manno-Heptose 7-phosphate => D-glycero-beta-D-manno-Heptose 1,7-bisphosphate. ATP + D-glycero-beta-D-manno-Heptose 7-phosphate <=> ADP + D-glycero-beta-D-manno-Heptose 1,7-bisphosphate (R05646, EC 2.7.1.167). Catalysed by D-beta-D-heptose 7-phosphate kinase / D-beta-D-heptose 1-phosphate adenosyltransferase: hldE (M0C34_03675).
(3) D-glycero-beta-D-manno-Heptose 1,7-bisphosphate => D-glycero-beta-D-manno-Heptose 1-phosphate. D-glycero-beta-D-manno-Heptose 1,7-bisphosphate + H2O <=> D-glycero-beta-D-manno-Heptose 1-phosphate + Orthophosphate (R05647, EC 3.1.3.82). Catalysed by D-glycero-D-manno-heptose 1,7-bisphosphate phosphatase: gmhB (M0C34_12835).
(4) D-glycero-beta-D-manno-Heptose 1-phosphate => ADP-D-glycero-beta-D-manno-heptose. ATP + D-glycero-beta-D-manno-Heptose 1-phosphate <=> Diphosphate + ADP-D-glycero-beta-D-manno-heptose (R05644, EC 2.7.7.70). Catalysed by D-beta-D-heptose 7-phosphate kinase / D-beta-D-heptose 1-phosphate adenosyltransferase: hldE.
(5) ADP-D-glycero-beta-D-manno-heptose <=> ADP-L-glycero-beta-D-manno-heptose (R05176, EC 5.1.3.20). Catalysed by ADP-L-glycero-D-manno-heptose 6-epimerase: rfaD (M0C34_20420).

[CMP-KDO biosynthesis, ribulose-5P => CMP-KDO (module M00063, complete in this genome)]
(1) D-Ribulose 5-phosphate => D-Arabinose 5-phosphate. D-Arabinose 5-phosphate <=> D-Ribulose 5-phosphate (R01530, EC 5.3.1.13). Catalysed by arabinose-5-phosphate isomerase: M0C34_17325.
(2) D-Arabinose 5-phosphate => 3-Deoxy-D-manno-octulosonate 8-phosphate. 3-Deoxy-D-manno-octulosonate 8-phosphate + Orthophosphate <=> Phosphoenolpyruvate + D-Arabinose 5-phosphate + H2O (R03254, EC 2.5.1.55). Catalysed by 2-dehydro-3-deoxyphosphooctonate aldolase (KDO 8-P synthase): kdsA (M0C34_06545).
(3) 3-Deoxy-D-manno-octulosonate 8-phosphate => 3-Deoxy-D-manno-octulosonate. 3-Deoxy-D-manno-octulosonate 8-phosphate + H2O <=> 3-Deoxy-D-manno-octulosonate + Orthophosphate (R03350, EC 3.1.3.45). Catalysed by 3-deoxy-D-manno-octulosonate 8-phosphate phosphatase (KDO 8-P phosphatase): kdsC (M0C34_17330).
(4) 3-Deoxy-D-manno-octulosonate => CMP-3-deoxy-D-manno-octulosonate. CTP + 3-Deoxy-D-manno-octulosonate <=> Diphosphate + CMP-3-deoxy-D-manno-octulosonate (R03351, EC 2.7.7.38). Catalysed by 3-deoxy-manno-octulosonate cytidylyltransferase (CMP-KDO synthetase): kdsB (M0C34_11320).

[UDP-Glc biosynthesis, Glc => UDP-Glc (module M00549, complete in this genome)]
(1) alpha-D-Glucose => alpha-D-Glucose 6-phosphate. ATP + alpha-D-Glucose <=> ADP + alpha-D-Glucose 6-phosphate (R01786, EC 2.7.1.2). Catalysed by glucokinase: M0C34_10905. Alternatively: Polyphosphate + alpha-D-Glucose <=> Polyphosphate + alpha-D-Glucose 6-phosphate (R02189, EC 2.7.1.63). Catalysed by polyphosphate glucokinase: M0C34_17755.
(2) alpha-D-Glucose 6-phosphate => D-Glucose 1-phosphate. D-Glucose 1-phosphate <=> alpha-D-Glucose 6-phosphate (R00959, EC 5.4.2.2). Catalysed by phosphoglucomutase: pgm (M0C34_09500).
(3) D-Glucose 1-phosphate => UDP-glucose. UTP + D-Glucose 1-phosphate <=> Diphosphate + UDP-glucose (R00289, EC 2.7.7.9). Catalysed by UTP--glucose-1-phosphate uridylyltransferase: galU (M0C34_06775), galU (M0C34_12805).

[Und-P-alpha-L-Ara4N biosynthesis, UDP-Glc => UDP-L-Ara4FN => Und-P-alpha-L-Ara4N (module M00761, complete in this genome)]
(1) UDP-glucose => UDP-glucuronate. UDP-glucose + H2O + 2 NAD+ <=> UDP-glucuronate + 2 NADH + 2 H+ (R00286, EC 1.1.1.22). Catalysed by UDPglucose 6-dehydrogenase: M0C34_07430.
(2) UDP-glucuronate => UDP-L-Ara4O. UDP-glucuronate + NAD+ <=> UDP-L-Ara4O + CO2 + NADH + H+ (R07658, EC 1.1.1.305). Catalysed by UDP-4-amino-4-deoxy-L-arabinose formyltransferase / UDP-glucuronic acid dehydrogenase (UDP-4-keto-hexauronic acid decarboxylating): arnA (M0C34_01280).
(3) UDP-L-Ara4O => UDP-L-Ara4N. UDP-L-Ara4O + L-Glutamate <=> UDP-L-Ara4N + 2-Oxoglutarate (R07659, EC 2.6.1.87). Catalysed by UDP-4-amino-4-deoxy-L-arabinose-oxoglutarate aminotransferase: arnB (M0C34_01290).
(4) UDP-L-Ara4N => UDP-L-Ara4FN. 10-Formyltetrahydrofolate + UDP-L-Ara4N <=> Tetrahydrofolate + UDP-L-Ara4FN (R07660, EC 2.1.2.13). Catalysed by UDP-4-amino-4-deoxy-L-arabinose formyltransferase / UDP-glucuronic acid dehydrogenase (UDP-4-keto-hexauronic acid decarboxylating): arnA.
(5) UDP-L-Ara4FN => Undecaprenyl phosphate alpha-L-Ara4FN. UDP-L-Ara4FN + di-trans,poly-cis-Undecaprenyl phosphate <=> Undecaprenyl phosphate alpha-L-Ara4FN + UDP (R07661, EC 2.4.2.53). Catalysed by undecaprenyl-phosphate 4-deoxy-4-formamido-L-arabinose transferase: arnC (M0C34_01285).
(6) Undecaprenyl phosphate alpha-L-Ara4FN => Undecaprenyl phosphate alpha-L-Ara4N. Undecaprenyl phosphate alpha-L-Ara4FN + H2O <=> Undecaprenyl phosphate alpha-L-Ara4N + Formate (R07662, EC 3.5.1.-). Catalysed by undecaprenyl phosphate-alpha-L-ara4FN deformylase: arnD (M0C34_01275).

[dTDP-L-Rha biosynthesis, Glc-1P => dTDP-L-Rha (module M00793, complete in this genome)]
(1) D-Glucose 1-phosphate => dTDP-glucose. dTTP + D-Glucose 1-phosphate <=> Diphosphate + dTDP-glucose (R02328, EC 2.7.7.24). Catalysed by glucose-1-phosphate thymidylyltransferase: rfbA (M0C34_07260).
(2) dTDP-glucose => dTDP-4-oxo-6-deoxy-D-glucose. dTDP-glucose <=> dTDP-4-oxo-6-deoxy-D-glucose + H2O (R06513, EC 4.2.1.46). Catalysed by dTDP-glucose 4,6-dehydratase: rfbB (M0C34_07275).
(3) dTDP-4-oxo-6-deoxy-D-glucose <=> dTDP-4-dehydro-beta-L-rhamnose (R06514, EC 5.1.3.13). Catalysed by dTDP-4-dehydrorhamnose 3,5-epimerase: rfbC (M0C34_07265).
(4) dTDP-4-dehydro-beta-L-rhamnose => dTDP-L-rhamnose. dTDP-L-rhamnose + NADP+ <=> dTDP-4-dehydro-beta-L-rhamnose + NADPH + H+ (R02777, EC 1.1.1.133). Catalysed by dTDP-4-dehydrorhamnose reductase: rfbD (M0C34_07270).

[UDP-GalNAcA biosynthesis, UDP-GlcNAc => UDP-GalNAcA (module M01036, complete in this genome)]
(1) UDP-N-acetyl-alpha-D-glucosamine => UDP-N-acetyl-2-amino-2-deoxy-D-glucuronate. UDP-N-acetyl-alpha-D-glucosamine + 2 NAD+ + H2O <=> UDP-N-acetyl-2-amino-2-deoxy-D-glucuronate + 2 NADH + 2 H+ (R00421, EC 1.1.1.136). Catalysed by UDP-N-acetyl-D-glucosamine/UDP-N-acetyl-D-galactosamine dehydrogenase: tviB (M0C34_02635).
(2) UDP-N-acetyl-2-amino-2-deoxy-D-glucuronate <=> UDP-N-acetyl-D-galactosaminuronic acid (R08706, EC 5.1.3.45). Catalysed by UDP-N-acetylglucosamine/UDP-N-acetyl-alpha-D-glucosaminouronate 4-epimerase: M0C34_02640.
(3) From the substrate of step 1: UDP-N-acetyl-alpha-D-glucosamine <=> UDP-N-acetyl-D-galactosamine (R00418, EC 5.1.3.7). Catalysed by UDP-N-acetylglucosamine/UDP-N-acetyl-alpha-D-glucosaminouronate 4-epimerase: M0C34_02640.
(4) UDP-N-acetyl-D-galactosamine => UDP-N-acetyl-D-galactosaminuronic acid. UDP-N-acetyl-D-galactosamine + 2 NAD+ + H2O <=> UDP-N-acetyl-D-galactosaminuronic acid + 2 NADH + 2 H+ (R06894, EC 1.1.1.-). Catalysed by UDP-N-acetyl-D-glucosamine/UDP-N-acetyl-D-galactosamine dehydrogenase: tviB.

[UDP-MurNAc biosynthesis, anhMurNAc => UDP-MurNAc (module M00996, complete in this genome)]
(1) 1,6-Anhydro-N-acetyl-beta-muramate => N-Acetylmuramic acid 6-phosphate. ATP + 1,6-Anhydro-N-acetyl-beta-muramate + H2O <=> ADP + N-Acetylmuramic acid 6-phosphate (R12755, EC 2.7.1.170). Catalysed by anhydro-N-acetylmuramic acid kinase: M0C34_03000.
(2) N-Acetylmuramic acid 6-phosphate => N-Acetylmuramate. N-Acetylmuramic acid 6-phosphate + H2O <=> N-Acetylmuramate + Orthophosphate (R11785, EC 3.1.3.105). Catalysed by N-acetyl-D-muramate 6-phosphate phosphatase: gph (M0C34_06975).
(3) N-Acetylmuramate => N-Acetylmuramic acid alpha-1-phosphate. N-Acetylmuramate + ATP <=> N-Acetylmuramic acid alpha-1-phosphate + ADP (R11024, EC 2.7.1.221). Catalysed by N-acetylmuramate 1-kinase: M0C34_17620.
(4) N-Acetylmuramic acid alpha-1-phosphate => UDP-N-acetylmuramate. N-Acetylmuramic acid alpha-1-phosphate + UTP <=> UDP-N-acetylmuramate + Diphosphate (R11025, EC 2.7.7.99). Catalysed by N-acetyl-alpha-D-muramate 1-phosphate uridylyltransferase: M0C34_17615.

[UDP-Gal biosynthesis, Gal => UDP-Gal (module M00554, complete in this genome)]
(1) alpha-D-Galactose => alpha-D-Galactose 1-phosphate. ATP + alpha-D-Galactose <=> ADP + alpha-D-Galactose 1-phosphate (R01092, EC 2.7.1.6). Catalysed by galactokinase: galK (M0C34_07530).
(2) alpha-D-Galactose 1-phosphate => UDP-alpha-D-galactose. UDP-glucose + alpha-D-Galactose 1-phosphate <=> D-Glucose 1-phosphate + UDP-alpha-D-galactose (R00955, EC 2.7.7.12). Catalysed by UDPglucose--hexose-1-phosphate uridylyltransferase: M0C34_07525, M0C34_19720.

[GDP-L-Fuc biosynthesis, GDP-Man => GDP-L-Fuc (module M01016, complete in this genome)]
(1) GDP-mannose => GDP-4-dehydro-6-deoxy-D-mannose. GDP-mannose <=> GDP-4-dehydro-6-deoxy-D-mannose + H2O (R00888, EC 4.2.1.47). Catalysed by GDPmannose 4,6-dehydratase: gmd (M0C34_07330), gmd (M0C34_18890).
(2) GDP-4-dehydro-6-deoxy-D-mannose => GDP-L-fucose. GDP-L-fucose + NADP+ <=> GDP-4-dehydro-6-deoxy-D-mannose + NADPH + H+ (R05692, EC 1.1.1.271). Catalysed by GDP-L-fucose synthase: M0C34_07340, M0C34_18885.

[GDP-D-Rha4N biosynthesis, Fru-6P => GDP-D-Rha4N (module M01006, partly present)]
(1) D-Fructose 6-phosphate <=> D-Mannose 6-phosphate. Reaction R00772. No gene is listed for this step.
(2) D-Mannose 6-phosphate <=> D-Mannose 1-phosphate (R01818, EC 5.4.2.8). Catalysed by phosphomannomutase: M0C34_07285.
(3) D-Mannose 1-phosphate => GDP-mannose. GTP + D-Mannose 1-phosphate <=> Diphosphate + GDP-mannose (R00885, EC 2.7.7.13). Catalysed by mannose-1-phosphate guanylyltransferase: M0C34_07280.
(4) GDP-mannose => GDP-4-dehydro-6-deoxy-D-mannose. Reaction R00888 (gmd), as in step 1 of module M01016.
(5) GDP-4-dehydro-6-deoxy-D-mannose => GDP-4-amino-4,6-dideoxy-alpha-D-mannose. Reaction R10460. No gene is listed for this step.

[GDP-DDmanHep biosynthesis, sedoheptulose-7P => GDP-DDmanHep (module M01028, partly present)]
(1) Sedoheptulose 7-phosphate <=> D-glycero-alpha-D-manno-Heptose 7-phosphate (R09769, EC 5.3.1.28). Catalysed by D-sedoheptulose 7-phosphate isomerase: lpcA.
(2) D-glycero-alpha-D-manno-Heptose 7-phosphate => D-glycero-alpha-D-manno-Heptose 1,7-bisphosphate. Reaction R09770. No gene is listed for this step.
(3) D-glycero-alpha-D-manno-Heptose 1,7-bisphosphate => D-glycero-alpha-D-manno-Heptose 1-phosphate. D-glycero-alpha-D-manno-Heptose 1,7-bisphosphate + H2O <=> D-glycero-alpha-D-manno-Heptose 1-phosphate + Orthophosphate (R09771, EC 3.1.3.83). Catalysed by D-glycero-D-manno-heptose 1,7-bisphosphate phosphatase: gmhB.
(4) D-glycero-alpha-D-manno-Heptose 1-phosphate => GDP-D-glycero-alpha-D-manno-heptose. Reaction R09772. No gene is listed for this step.

[Further reactions]
* UDP-N-acetyl-alpha-D-glucosamine => UDP-2-acetamido-2,6-dideoxy-beta-L-arabino-hexos-4-ulose. UDP-N-acetyl-alpha-D-glucosamine <=> UDP-2-acetamido-2,6-dideoxy-beta-L-arabino-hexos-4-ulose + H2O (R09697, EC 4.2.1.115). Catalysed by UDP-N-acetylglucosamine 4,6-dehydratase: pseB (M0C34_07940).
* UDP-N-acetyl-alpha-D-glucosamine => UDP-2-acetamido-4-dehydro-2,6-dideoxyglucose. UDP-N-acetyl-alpha-D-glucosamine <=> UDP-2-acetamido-4-dehydro-2,6-dideoxyglucose + H2O (R10266, EC 4.2.1.135). Catalysed by UDP-N-acetylglucosamine 4,6-dehydratase: M0C34_07505.
* Pseudaminic acid => CMP-pseudaminic acid. Pseudaminic acid + CTP <=> CMP-pseudaminic acid + Diphosphate (R09843, EC 2.7.7.81). Catalysed by pseudaminic acid cytidylyltransferase: pseF (M0C34_07930).
* UDP-glucuronate <=> UDP-D-galacturonate (R01385, EC 5.1.3.6). Catalysed by UDP-glucuronate 4-epimerase: M0C34_07425.
* UDP-glucose <=> UDP-alpha-D-galactose (R00291, EC 5.1.3.2). Catalysed by UDP-glucose 4-epimerase: galE (M0C34_07520), galE (M0C34_08005).
* D-Glucose 1-phosphate => ADP-glucose. ATP + D-Glucose 1-phosphate <=> Diphosphate + ADP-glucose (R00948, EC 2.7.7.27). Catalysed by glucose-1-phosphate adenylyltransferase: glgC (M0C34_15365), glgC (M0C34_15570).
* alpha-D-Glucose 6-phosphate <=> D-Fructose 6-phosphate (R13199, EC 5.3.1.9). Catalysed by glucose-6-phosphate isomerase: pgi (M0C34_20765).
* N-Acetyl-D-glucosamine => N-Acetyl-alpha-D-glucosamine 1-phosphate. N-Acetyl-D-glucosamine + ATP <=> N-Acetyl-alpha-D-glucosamine 1-phosphate + ADP (R08968, EC 2.7.1.162, 2.7.1.-). Catalysed by N-acetylmuramate 1-kinase: M0C34_17620.
* D-Fructose => D-Fructose 6-phosphate. ATP + D-Fructose <=> ADP + D-Fructose 6-phosphate (R00760, EC 2.7.1.4). Catalysed by fructokinase: M0C34_19485.

[Modules complete in this genome]
* CMP-KDO biosynthesis, ribulose-5P => CMP-KDO (M00063)
* ADP-LDmanHep biosynthesis, sedoheptulose-7P => ADP-LDmanHep (M00064)
* UDP-Glc biosynthesis, Glc => UDP-Glc (M00549)
* Und-P-alpha-L-Ara4N biosynthesis, UDP-Glc => UDP-L-Ara4FN => Und-P-alpha-L-Ara4N (M00761)
* UDP-Gal biosynthesis, Gal => UDP-Gal (M00554)
* dTDP-L-Rha biosynthesis, Glc-1P => dTDP-L-Rha (M00793)
* UDP-GlcNAc biosynthesis, prokaryotes, Fru-6P => UDP-GlcNAc (M00909)
* UDP-MurNAc biosynthesis, Fru-6P => UDP-MurNAc (M00995)
* GDP-L-Fuc biosynthesis, GDP-Man => GDP-L-Fuc (M01016)
* UDP-GalNAcA biosynthesis, UDP-GlcNAc => UDP-GalNAcA (M01036)
* UDP-GlcA/GalA biosynthesis, UDP-Glc => UDP-GlcA => UDP-GalA (M00999)
* UDP-MurNAc biosynthesis, anhMurNAc => UDP-MurNAc (M00996)
